De Novo Triacylglycerol Biosynthesis TG(16:1(9Z)/18:3(9Z,12Z,15Z)/18:4(6Z,9Z,12Z,15Z)) (SMP0089621, PW090641)

Organism: Rattus norvegicus
Category: Metabolic

Reactions and transport:
1. NADH + Dihydroxyacetone phosphate + Hydrogen Ion => NAD + Glycerol 3-phosphate; enzyme: Glycerol-3-phosphate dehydrogenase [NAD(+)], cytoplasmic (Gpd1l)
2. Palmitoleyl-CoA + Glycerol 3-phosphate => Coenzyme A + LPA(16:1(9Z)/0:0); enzyme: Glycerol-3-phosphate acyltransferase 2, mitochondrial (Gpat2)
3. Transport: LPA(16:1(9Z)/0:0) [Mitochondrial Outer Membrane] => LPA(16:1(9Z)/0:0) [Endoplasmic Reticulum Membrane]
4. LPA(16:1(9Z)/0:0) + alpha-Linolenoyl-CoA => Coenzyme A + PA(16:1(9Z)/18:3(9Z,12Z,15Z)); enzyme: 1-acylglycerol-3-phosphate O-acyltransferase 1
5. Water + PA(16:1(9Z)/18:3(9Z,12Z,15Z)) => DG(16:1(9Z)/18:3(9Z,12Z,15Z)/0:0) + Phosphate; enzyme: Lipin 2
6. DG(16:1(9Z)/18:3(9Z,12Z,15Z)/0:0) + Stearidonoyl-CoA => Coenzyme A + TG(16:1(9Z)/18:3(9Z,12Z,15Z)/18:4(6Z,9Z,12Z,15Z)); enzyme: Diacylglycerol O-acyltransferase (Dgat1)

Linked pathways:
Glycolysis via Dihydroxyacetone phosphate

Proteins:
Glycerol-3-phosphate dehydrogenase [NAD(+)] (Gpd1l, D3ZAP9); Glycerol-3-phosphate acyltransferase 2, mitochondrial (Gpat2, D3ZI76); 1-acylglycerol-3-phosphate O-acyltransferase 1; Lipin 2; Diacylglycerol O-acyltransferase 1 (Dgat1, Q9ERM3)

Metabolites:
Coenzyme A; DG(16:1(9Z)/18:3(9Z,12Z,15Z)/0:0); Dihydroxyacetone phosphate; Glycerol 3-phosphate; Hydrogen Ion; LPA(16:1(9Z)/0:0); NAD; NADH; PA(16:1(9Z)/18:3(9Z,12Z,15Z)); Palmitoleyl-CoA; Phosphate; Stearidonoyl-CoA; TG(16:1(9Z)/18:3(9Z,12Z,15Z)/18:4(6Z,9Z,12Z,15Z)); Water; alpha-Linolenoyl-CoA

Summary:
A triglyceride (TG, triacylglycerol, TAG, or triacylglyceride) is an ester derived from glycerol and three fatty acids. Triglycerides are the main constituents of body fat in humans and other animals, as well as vegetable fat. They are also present in the blood to enable the bidirectional transference of adipose fat and blood glucose from the liver, and are a major component of human skin oils (Wikipedia). De novo biosynthesis of triglycerides is also known as the phosphatidic acid pathway, and it is mainly associated with the liver and adipose tissue. All membrane-localized enzymes are coloured dark green in the image. First, dihydroxyacetone phosphate (or glycerone phosphate) from glycolysis is used by the cytosolic enzyme glycerol-3-phosphate dehydrogenase [NAD(+)] to synthesize sn-glycerol 3-phosphate. Second, the mitochondrial outer membrane enzyme glycerol-3-phosphate acyltransferase esterifies an acyl-group to the sn-1 position of sn-glycerol 3-phosphate to form 1-acyl-sn-glycerol 3-phosphate (lysophosphatidic acid or LPA). The next three steps are localized to the endoplasmic reticulum membrane. The enzyme 1-acyl-sn-glycerol-3-phosphate acyltransferase converts LPA into phosphatidic acid (1,2-diacyl-sn-glycerol 3-phosphate) by esterifying an acyl-group to the sn-2 position of the glycerol backbone. Next, magnesium-dependent phosphatidate phosphatase catalyzes the conversion of phosphatidic acid into diacylglycerol. Last, the enzyme diacylglycerol O-acyltransferase synthesizes triacylglycerol from diacylglycerol and a fatty acyl-CoA.